De Novo Triacylglycerol Biosynthesis TG(18:2(9Z,12Z)/18:3(6Z,9Z,12Z)/22:1(13Z)) (SMP0090684, PW091704)

Organism: Rattus norvegicus
Category: Metabolite Pathway / Metabolic

Summary:
A triglyceride (TG, triacylglycerol, TAG, or triacylglyceride) is an ester derived from glycerol and three fatty acids. Triglycerides are the main constituents of body fat in humans and other animals, as well as vegetable fat. They are also present in the blood to enable the bidirectional transference of adipose fat and blood glucose from the liver, and are a major component of human skin oils (Wikipedia). De novo biosynthesis of triglycerides is also known as the phosphatidic acid pathway, and it is mainly associated with the liver and adipose tissue. All membrane-localized enzymes are coloured dark green in the image. First, dihydroxyacetone phosphate (or glycerone phosphate) from glycolysis is used by the cytosolic enzyme glycerol-3-phosphate dehydrogenase [NAD(+)] to synthesize sn-glycerol 3-phosphate. Second, the mitochondrial outer membrane enzyme glycerol-3-phosphate acyltransferase esterifies an acyl-group to the sn-1 position of sn-glycerol 3-phosphate to form 1-acyl-sn-glycerol 3-phosphate (lysophosphatidic acid or LPA). The next three steps are localized to the endoplasmic reticulum membrane. The enzyme 1-acyl-sn-glycerol-3-phosphate acyltransferase converts LPA into phosphatidic acid (1,2-diacyl-sn-glycerol 3-phosphate) by esterifying an acyl-group to the sn-2 position of the glycerol backbone. Next, magnesium-dependent phosphatidate phosphatase catalyzes the conversion of phosphatidic acid into diacylglycerol. Last, the enzyme diacylglycerol O-acyltransferase synthesizes triacylglycerol from diacylglycerol and a fatty acyl-CoA.

Reactions and transport:
1. NADH + Dihydroxyacetone phosphate + Hydrogen Ion => NAD + Glycerol 3-phosphate; catalyst: Glycerol-3-phosphate dehydrogenase [NAD(+)], cytoplasmic (Gpd1l)
2. Linoleoyl-CoA + Glycerol 3-phosphate => Coenzyme A + LPA(18:2(9Z,12Z)/0:0); catalyst: Glycerol-3-phosphate acyltransferase 2, mitochondrial (Gpat2)
3. Transport: LPA(18:2(9Z,12Z)/0:0) [Mitochondrial Outer Membrane] => LPA(18:2(9Z,12Z)/0:0) [Endoplasmic Reticulum Membrane]
4. LPA(18:2(9Z,12Z)/0:0) + gamma-Linolenoyl-CoA => Coenzyme A + PA(18:2(9Z,12Z)/18:3(6Z,9Z,12Z)); catalyst: 1-acylglycerol-3-phosphate O-acyltransferase 1
5. PA(18:2(9Z,12Z)/18:3(6Z,9Z,12Z)) + Water => DG(18:2(9Z,12Z)/18:3(6Z,9Z,12Z)/0:0) + Phosphate; catalyst: Lipin 2
6. DG(18:2(9Z,12Z)/18:3(6Z,9Z,12Z)/0:0) + Erucoyl-CoA => Coenzyme A + TG(18:2(9Z,12Z)/18:3(6Z,9Z,12Z)/22:1(13Z)); catalyst: Diacylglycerol O-acyltransferase (Dgat1)

Linked pathways:
Glycolysis via Dihydroxyacetone phosphate

Proteins:
Glycerol-3-phosphate dehydrogenase [NAD(+)] (Gpd1l, D3ZAP9); Glycerol-3-phosphate acyltransferase 2, mitochondrial (Gpat2, D3ZI76); 1-acylglycerol-3-phosphate O-acyltransferase 1; Lipin 2; Diacylglycerol O-acyltransferase 1 (Dgat1, Q9ERM3)

Metabolites:
Coenzyme A; DG(18:2(9Z,12Z)/18:3(6Z,9Z,12Z)/0:0); Dihydroxyacetone phosphate; Erucoyl-CoA; Glycerol 3-phosphate; Hydrogen Ion; LPA(18:2(9Z,12Z)/0:0); Linoleoyl-CoA; NAD; NADH; PA(18:2(9Z,12Z)/18:3(6Z,9Z,12Z)); Phosphate; TG(18:2(9Z,12Z)/18:3(6Z,9Z,12Z)/22:1(13Z)); Water; gamma-Linolenoyl-CoA

References:
PMID 15057822, PMID 22673903